Transport, Outer Membrane Porin in Roseivirga pacifica
Subsystem of Fabibacter (bioasp/seed2lp), a genome-scale metabolic model of Roseivirga pacifica. It holds 60 reactions and 3 genes.
The model file names no subsystems; reactions are grouped by the subsystem or pathway that their identifiers have in BiGG, VMH, KEGG or MetaCyc, so a group may be only a fragment of its pathway.

1. 5-Dehydro-D-gluconate transport via diffusion (extracellular to periplasm) (5DGLCNtex)
   5-Dehydro-D-gluconate [extracellular space] <=> 5-Dehydro-D-gluconate [periplasm]

2. Acetate transport via diffusion (extracellular to periplasm) (ACtex)
   Acetate [extracellular space] <=> Acetate [periplasm]
   Genes: BMW98_RS09885 or BMW98_RS11840

3. D-alanyl-D-alanine (DalaDala) transport via diffusion (extracellular to periplasm) (ALAALAtex)
   D-Alanyl-D-alanine [extracellular space] <=> D-Alanyl-D-alanine [periplasm]

4. L-asparagine transport via diffusion (extracellular to periplasm) (ASNtex)
   L-Asparagine [extracellular space] <=> L-Asparagine [periplasm]

5. Arsenite transport via diffusion (extracellular to periplasm) (ASO3tex)
   Arsenite [extracellular space] <=> Arsenite [periplasm]

6. Butyrate transport via diffusion (extracellular to periplasm) (BUTtex)
   Butyrate (n-C4:0) [extracellular space] <=> Butyrate (n-C4:0) [periplasm]
   Genes: BMW98_RS09885 or BMW98_RS11840

7. Calcium (Ca+2) transport via diffusion (extracellular to periplasm) (CA2tex), EC 3.6.3.8
   Calcium [extracellular space] <=> Calcium [periplasm]
   Genes: BMW98_RS09885 or BMW98_RS11840

8. Cadmium (Cd+2) transport via diffusion (extracellular to periplasm) (CD2tex)
   Cadmium [extracellular space] <=> Cadmium [periplasm]
   Genes: BMW98_RS09885 or BMW98_RS11840

9. L-Cysteinylglycine transport via diffusion (extracellular to periplasm) (CGLYtex)
   Cys-Gly [extracellular space] <=> Cys-Gly [periplasm]

10. Chloride (Cl-1) transport via diffusion (extracellular to periplasm) (CLtex)
   Chloride [extracellular space] <=> Chloride [periplasm]
   Genes: BMW98_RS09885 or BMW98_RS11840

11. CO2 transport via diffusion (extracellular to periplasm) (CO2tex)
   CO2 [extracellular space] <=> CO2 [periplasm]
   Genes: BMW98_RS09885 or BMW98_RS11840

12. Cobalt (Co+2) transport via diffusion (extracellular to periplasm) (COBALT2tex)
   Co2+ [extracellular space] <=> Co2+ [periplasm]
   Genes: BMW98_RS09885 or BMW98_RS11840

13. Copper (Cu+2) transport via diffusion (extracellular to periplasm) (CU2tex)
   Cu2+ [extracellular space] <=> Cu2+ [periplasm]
   Genes: BMW98_RS09885 or BMW98_RS11840

14. Copper (Cu+1) transport via diffusion (extracellular to periplasm) (CUtex)
   Cu+ [extracellular space] <=> Cu+ [periplasm]
   Genes: BMW98_RS09885 or BMW98_RS11840

15. D-Alanine transport via diffusion (extracellular to periplasm) (DALAtex)
   D-Alanine [extracellular space] <=> D-Alanine [periplasm]

16. Decanoate transport via diffusion (extracellular to periplasm) (DCAtex)
   Decanoate (n-C10:0) [extracellular space] <=> Decanoate (n-C10:0) [periplasm]

17. Deoxyribose transport via diffusion extracellular to periplasm (DRIBtex)
   Deoxyribose [extracellular space] <=> Deoxyribose [periplasm]

18. Ethanol transport via diffusion (extracellular to periplasm) (ETOHtex)
   Ethanol [extracellular space] <=> Ethanol [periplasm]
   Genes: BMW98_RS09885 or BMW98_RS11840

19. Iron (II) transport via diffusion (extracellular to periplasm) (FE2tex)
   Fe2+ [extracellular space] <=> Fe2+ [periplasm]
   Genes: BMW98_RS09885 or BMW98_RS11840

20. Iron (III) transport via diffusion (extracellular to periplasm) (FE3tex)
   Fe3+ [extracellular space] <=> Fe3+ [periplasm]
   Genes: BMW98_RS09885 or BMW98_RS11840

21. Formate transport via diffusion (extracellular to periplasm) (FORtex)
   Formate [extracellular space] <=> Formate [periplasm]
   Genes: BMW98_RS09885 or BMW98_RS11840

22. D-fructose transport via diffusion (extracellular to periplasm) (FRUtex)
   D-Fructose [extracellular space] <=> D-Fructose [periplasm]

23. L-fucose transport via diffusion (extracellular to periplasm) (FUCtex)
   L-Fucose [extracellular space] <=> L-Fucose [periplasm]

24. Glycero-3-phosphoethanolamine transport via diffusion (extracellular to periplasm) (G3PEtex)
   Sn-Glycero-3-phosphoethanolamine [extracellular space] <=> Sn-Glycero-3-phosphoethanolamine [periplasm]

25. D-galactose transport via diffusion (extracellular to periplasm) (GALtex)
   D-Galactose [extracellular space] <=> D-Galactose [periplasm]

26. D-galacturonate transport via diffusion (extracellular to periplasm) (GALURtex)
   D-Galacturonate [extracellular space] <=> D-Galacturonate [periplasm]
   Genes: BMW98_RS09885 or BMW98_RS11840

27. D-glucuronat transport via diffusion (extracellular to periplasm) (GLCURtex)
   D-Glucuronate [extracellular space] <=> D-Glucuronate [periplasm]
   Genes: BMW98_RS09885 or BMW98_RS11840

28. L-glutamine transport via diffusion (extracellular to periplasm) (GLNtex)
   L-Glutamine [extracellular space] <=> L-Glutamine [periplasm]

29. Glycerol transport via diffusion (extracellular to periplasm) (GLYCtex)
   Glycerol [extracellular space] <=> Glycerol [periplasm]
   Genes: BMW98_RS09885 or BMW98_RS11840

30. Glutathione transport via diffusion (extracellular to periplasm) (GTHRDtex)
   Reduced glutathione [extracellular space] <=> Reduced glutathione [periplasm]

31. H2O transport via diffusion (extracellular to periplasm) (H2Otex)
   H2O [extracellular space] <=> H2O [periplasm]
   Genes: BMW98_RS09885 or BMW98_RS11840 or WP_090259899.1 (can also be spontaneous)

32. Hydrogen transport via diffusion (extracellular to periplasm) (H2tex)
   H2 [extracellular space] <=> H2 [periplasm]
   Genes: BMW98_RS09885 or BMW98_RS11840

33. Proton transport via diffusion (extracellular to periplasm) (Htex)
   H+ [extracellular space] <=> H+ [periplasm]
   Genes: BMW98_RS09885 or BMW98_RS11840

34. Hexanoate transport via diffusion (extracellular to periplasm) (HXAtex)
   Hexanoate (n-C6:0) [extracellular space] <=> Hexanoate (n-C6:0) [periplasm]

35. Hypoxanthine transport via diffusion (extracellular to periplasm) (HYXNtex)
   Hypoxanthine [extracellular space] <=> Hypoxanthine [periplasm]
   Genes: BMW98_RS09885 or BMW98_RS11840

36. L-idonate transport via diffusion (extracellular to periplasm) (IDONtex)
   L-Idonate [extracellular space] <=> L-Idonate [periplasm]

37. L-isoleucine transport via diffusion (extracellular to periplasm) (ILEtex)
   L-Isoleucine [extracellular space] <=> L-Isoleucine [periplasm]
   Genes: BMW98_RS09885 or BMW98_RS11840

38. Inositol transport via diffusion (extracellular to periplasm) (INSTtex)
   Myo-Inositol [extracellular space] <=> Myo-Inositol [periplasm]

39. Potassium transport via diffusion (extracellular to periplasm) (Ktex)
   Potassium [extracellular space] <=> Potassium [periplasm]
   Genes: BMW98_RS09885 or BMW98_RS11840

40. L-leucine transport via diffusion (extracellular to periplasm) (LEUtex)
   L-Leucine [extracellular space] <=> L-Leucine [periplasm]
   Genes: BMW98_RS09885 or BMW98_RS11840

41. Methanol transport via diffusion (extracellular to periplasm) (MEOHtex)
   Methanol [extracellular space] <=> Methanol [periplasm]
   Genes: BMW98_RS09885 or BMW98_RS11840

42. Magnesium (Mg+2) transport via diffusion (extracellular to periplasm) (MG2tex)
   Magnesium [extracellular space] <=> Magnesium [periplasm]
   Genes: BMW98_RS09885 or BMW98_RS11840

43. Manganese (Mn+2) transport via diffusion (extracellular to periplasm) (MNtex)
   Mn2+ [extracellular space] <=> Mn2+ [periplasm]
   Genes: BMW98_RS09885 or BMW98_RS11840

44. Sodium transport via diffusion (extracellular to periplasm) (NAtex)
   Sodium [extracellular space] <=> Sodium [periplasm]
   Genes: BMW98_RS09885 or BMW98_RS11840

45. Ammonia transport via diffusion (extracellular to periplasm) (NH4tex)
   Ammonium [extracellular space] <=> Ammonium [periplasm]
   Genes: BMW98_RS09885 or BMW98_RS11840 (can also be spontaneous)

46. Nickel transport via diffusion (extracellular to periplasm) (NI2tex)
   Nickel [extracellular space] <=> Nickel [periplasm]
   Genes: BMW98_RS09885 or BMW98_RS11840

47. Nitrite transport via diffusion (extracellular to periplasm) (NO2tex)
   Nitrite [extracellular space] <=> Nitrite [periplasm]
   Genes: BMW98_RS09885 or BMW98_RS11840

48. Nitrate transport via diffusion (extracellular to periplasm) (NO3tex)
   Nitrate [extracellular space] <=> Nitrate [periplasm]
   Genes: BMW98_RS09885 or BMW98_RS11840

49. Octanoate transport via diffusion (extracellular to periplasm) (OCTAtex)
   Octanoate (n-C8:0) [extracellular space] <=> Octanoate (n-C8:0) [periplasm]

50. Phosphate transport via diffusion (extracellular to periplasm) (PItex)
   Phosphate [extracellular space] <=> Phosphate [periplasm]
   Genes: BMW98_RS09885 or BMW98_RS11840

51. Propionate transport via diffusion (PPAtex)
   Propionate (n-C3:0) [extracellular space] <=> Propionate (n-C3:0) [periplasm]
   Genes: BMW98_RS09885 or BMW98_RS11840

52. Putrescine transport via diffusion (extracellular to periplasm) (PTRCtex)
   Putrescine [extracellular space] <=> Putrescine [periplasm]

53. Pyruvate transport via diffusion (extracellular to periplasm) (PYRtex)
   Pyruvate [extracellular space] <=> Pyruvate [periplasm]
   Genes: BMW98_RS09885 or BMW98_RS11840

54. Sulfate transport via diffusion (extracellular to periplasm) (SO4tex)
   Sulfate [extracellular space] <=> Sulfate [periplasm]
   Genes: BMW98_RS09885 or BMW98_RS11840

55. D-tartrate transport via diffusion (extracellular to periplasm) (TARTRDtex)
   D-tartrate [extracellular space] <=> D-tartrate [periplasm]

56. Taurine transport via diffusion (extracellular to periplasm) (TAURtex)
   Taurine [extracellular space] <=> Taurine [periplasm]
   Genes: BMW98_RS09885 or BMW98_RS11840

57. Trehalose transport via diffusion (extracellular to periplasm) (TREtex)
   Trehalose [extracellular space] <=> Trehalose [periplasm]

58. L-valine transport via diffusion (extracellular to periplasm) (VALtex)
   L-Valine [extracellular space] <=> L-Valine [periplasm]
   Genes: BMW98_RS09885 or BMW98_RS11840

59. D-xylose transport via diffusion (extracellular to periplasm) (XYLtex)
   D-Xylose [extracellular space] <=> D-Xylose [periplasm]

60. Zinc (Zn+2) transport via diffusion (extracellular to periplasm) (Zn2tex)
   Zinc [extracellular space] <=> Zinc [periplasm]
   Genes: BMW98_RS09885 or BMW98_RS11840